iSMUL-20150520-smul33 (euba/BacArena): adenosylcobalamin biosynthesis from cobyrinate a,c-diamide II
Organism: an organism or community that the file does not name
5 reactions and 3 genes.

- oxygen + FMNH2 => 5,6-dimethylbenzimidazole + dialurate + D-erythrose 4-phosphate in the cytosol. RXN-8771 EC-1.13.11, no gene assigned.
- 2 cob(II)yrinate a,c-diamide + FMNH2 => 2 cob(I)yrinate a,c-diamide + 3 H+ + FMN in the cytosol. cob(II)yrinic acid a,c-diamide reductase EC-1.16.8.1, encoded by SMUL_2785.
- cob(I)yrinate a,c-diamide + ATP => adenosyl-cobyrinate a,c-diamide + PPPi in the cytosol. cob(I)yrinic acid a,c-diamide adenosyltransferase EC-2.5.1.17, no gene assigned.
- 4 ATP + adenosyl-cobyrinate a,c-diamide + 4 H2O + 4 L-glutamine => adenosylcobyrate + 4 ADP + 4 L-glutamate + 4 H+ + 4 phosphate in the cytosol. adenosylcobyric acid synthase (glutamine-hydrolysing) EC-6.3.5.10, encoded by SMUL_1546.
- adenosylcobyrate + ATP + (R)-1-amino-2-propanol O-2-phosphate => ADP + H+ + adenosyl-cobinamide phosphate + phosphate in the cytosol. adenosylcobinamide-phosphate synthase EC-6.3.1.10, encoded by SMUL_1543.